AGORA2 Enterococcus faecalis TX4244: Cell wall biosynthesis
Organism: Enterococcus faecalis TX4244
67 reactions and 47 genes.

1. dTDP-4-amino-4,6-dideoxy-D-glucose ammonia-lyase(dTDP-3-oxo-4,6-dideoxy-D-glucose-forming) (ADDGAL)
   dTDP-4-amino-4,6-dideoxy-D-galactose <=> dTDP-3-oxo-4,6-dideoxy-D-glucose + Ammonium  (cytosol)
   Genes: WP_002394601.1 or HMPREF9497_RS13140

2. R07384 (CDPEAS)
   CMP + 2 H+ + Plasmenylethanolamine <=> 1-Alkenyl-2-acylglycerol + CDP-ethanolamine(1-)  (cytosol)
   Genes: HMPREF9497_RS08680 or WP_002355894.1

3. CDP-glycerol polyglycerophosphate glycerophosphotransferase (CDPGLYCGPT)
   N-Acetyl-beta-D-mannosaminyl-1,4-N-acetyl-D- glucosaminyldiphosphoundecaprenol + 45 CDPglycerol <=> 45 CMP + 45 H+ + Prenol-45n teichoic acid  (cytosol)
   Genes: HMPREF9497_RS17290 and unknown gene

4. D-alanine-polyphosphoribitol ligase (ALAPGPL)
   45 D-alanine + 45 ATP + Prenol-45n teichoic acid => 45 AMP + 45 H2O + 45 Diphosphate + Prenol-45n teichoic acid-alanine substituted  (cytosol)
   Genes: HMPREF9497_RS06015 and (HMPREF9497_RS06005 or WP_002356389.1) and HMPREF9497_RS06010 and HMPREF9497_RS06000

5. Teichoic acid D-alanine substituted export (TECAAE)
   Peptidoglycan polymer (n-1 subunits) + Prenol-45n teichoic acid-alanine substituted <=> glycerol teichoic acid (n=45), linked, D-ala substituted + Undecaprenyl phosphate  (cytosol)
   Genes: HMPREF9497_RS16825 and HMPREF9497_RS16830

6. UDP-N-acetylglucosamine:undecaprenylphosphate N-acetylglucosamine -1-phosphate transferase (ACGAMT), EC 2.7.8.33
   UDP-N-acetyl-alpha-D-glucosamine(2-) + Undecaprenyl phosphate => UMP + Undecaprenyl diphospho N-acetyl-glucosamine  (cytosol)
   Genes: HMPREF9497_RS16885 or (WP_002356916.1 or WP_002385799.1)

7. Minor teichoic acid synthesis (n=30) (TECA4S)
   H2O + 30 UDP-N-acetyl-D-galactosamine(2-) + 30 UDPglucose <=> minor teichoic acid (acetylgalactosamine glucose phosphate, n=30) + 30 UDP + 30 UMP  (cytosol)

8. phospho-N-acetylmuramoyl-pentapeptide-transferase (gamma-glutamate) (PAPPT2), EC 2.7.8.13
   UDP-N-acetylmuramoyl-L-alanyl-gamma-D-glutamyl-L-lysyl-D-alanyl-D-alanine + Undecaprenyl phosphate => Undecaprenyl-diphospho-N-acetylmuramoyl-L-alanyl-gamma-D-glutamyl-L-lysyl-D-alanyl-D-alanine + UMP  (cytosol)
   Genes: WP_002355894.1 or HMPREF9497_RS08680

9. UDP-N-acetylglucosamine-N-acetylmuramyl-(pentapeptide)pyrophosphoryl-undecaprenol N-acetylglucosamine transferase (UAGPT2), EC 2.4.1.227
   Undecaprenyl-diphospho-N-acetylmuramoyl-L-alanyl-gamma-D-glutamyl-L-lysyl-D-alanyl-D-alanine + UDP-N-acetyl-alpha-D-glucosamine(2-) => H+ + Undecaprenyl-diphospho-N-acetylmuramoyl-(N-acetylglucosamine)-L-alanyl-gamma-D-glutamyl-L-lysyl-D-alanyl-D-alanine + UDP  (cytosol)
   Genes: HMPREF9497_RS08690 or WP_002355896.1

10. glutamine synthetase (uaaGgla) (GLNSP2), EC 6.3.1.2
   ATP + Ammonium + Undecaprenyl-diphospho-N-acetylmuramoyl-(N-acetylglucosamine)-L-alanyl-gamma-D-glutamyl-L-lysyl-D-alanyl-D-alanine => ADP + H+ + phosphate + Undecaprenyl-diphospho-N-acetylmuramoyl-(N-acetylglucosamine)-L-alanyl-D-isoglutaminyl-L-lysyl-D-alanyl-D-alanine  (cytosol)
   Genes: HMPREF9497_RS17335

11. phospho-N-acetylmuramoyl-pentapeptide-transferase (meso-2,6-diaminopimelate) (PAPPT3), EC 2.7.8.13
   Undecaprenyl phosphate + UDP-N-acetylmuramoyl-L-alanyl-D-glutamyl-meso-2,6-diaminopimeloyl-D-alanyl-D-alanine => Undecaprenyl-diphospho-N-acetylmuramoyl-L-alanyl-D-glutamyl-meso-2,6-diaminopimeloyl-D-alanyl-D-alanine + UMP  (cytosol)
   Genes: HMPREF9497_RS08680 or WP_002355894.1

12. UDP-N-acetylglucosamine-N-acetylmuramyl-(pentapeptide)pyrophosphoryl-undecaprenol N-acetylglucosamine transferase (UAGPT3), EC 2.4.1.227
   UDP-N-acetyl-alpha-D-glucosamine(2-) + Undecaprenyl-diphospho-N-acetylmuramoyl-L-alanyl-D-glutamyl-meso-2,6-diaminopimeloyl-D-alanyl-D-alanine => H+ + Undecaprenyl-diphospho-N-acetylmuramoyl-(N-acetylglucosamine)-L-ala-D-glu-meso-2,6-diaminopimeloyl-D-ala-D-ala + UDP  (cytosol)
   Genes: HMPREF9497_RS08690 or WP_002355896.1

13. glutamine synthetase (uaagmda) (GLNSP3), EC 6.3.1.2
   ATP + Ammonium + Undecaprenyl-diphospho-N-acetylmuramoyl-(N-acetylglucosamine)-L-ala-D-glu-meso-2,6-diaminopimeloyl-D-ala-D-ala => ADP + H+ + phosphate + Undecaprenyl-diphospho-N-acetylmuramoyl-(N-acetylglucosamine)-L-alanyl-D-glutaminyl-meso-2,6-diaminopimeloyl-D-alanyl-D-alanine  (cytosol)
   Genes: HMPREF9497_RS17335

14. Peptidoglycan subunit synthesis (PEPGLY)
   Peptidoglycan polymer (n-1 subunits) + H+ + Undecaprenyl-diphospho-N-acetylmuramoyl-(N-acetylglucosamine)-L-ala-D-glu-meso-2,6-diaminopimeloyl-D-ala-D-ala => Peptidoglycan polymer (n subunits) + CO2 + Undecaprenyl diphosphate  (cytosol)
   Genes: HMPREF9497_RS13815 or HMPREF9497_RS11455 or HMPREF9497_RS06540

15. undecaprenyl-diphosphatase (UDCPDP), EC 3.6.1.27
   H2O + Undecaprenyl diphosphate => H+ + phosphate + Undecaprenyl phosphate  (cytosol)
   Genes: WP_025187754.1 or HMPREF9497_RS15375

16. Teichoic acid glucose substituted export (TECAGE)
   Peptidoglycan polymer (n-1 subunits) + Prenol-45n teichoic acid-glucose substituted <=> glycerol teichoic acid (n=45), linked, glucose substituted + Undecaprenyl phosphate  (cytosol)
   Genes: HMPREF9497_RS16830 and HMPREF9497_RS16825

17. Teichoic acid unsubstituted export (TECAUE)
   Peptidoglycan polymer (n-1 subunits) + Prenol-45n teichoic acid <=> glycerol teichoic acid (n=45), linked, unsubstituted + Undecaprenyl phosphate  (cytosol)
   Genes: HMPREF9497_RS16830 and HMPREF9497_RS16825

18. Polyglycerol-phosphate alpha-glucosyltransferase (PGPGT)
   Prenol-45n teichoic acid + 45 UDPglucose <=> 45 H+ + Prenol-45n teichoic acid-glucose substituted + 45 UDP  (cytosol)

19. Ethanolamine ammonia-lyase (ETHAAL), EC 4.3.1.7
   Ethanolamine => Acetaldehyde + Ammonium  (cytosol)
   Genes: HMPREF9497_RS10930 or (WP_002363986.1 or HMPREF9497_RS10925) or (WP_002394695.1 or HMPREF9497_RS15020)

20. glucosamine-1-phosphate N-acetyltransferase (G1PACT), EC 2.3.1.157
   Acetyl-CoA + D-Glucosamine 1-phosphate => N-Acetyl-D-glucosamine 1-phosphate + CoA + H+  (cytosol)
   Genes: 749494.3.39_5_4.peg

21. glutamine synthetase (uaaAgld) (GLNSP1), EC 6.3.1.2
   ATP + Ammonium + Undecaprenyl-diphospho-N-acetylmuramoyl-(N-acetylglucosamine)-L-alanyl-D-glutamyl-L-lysyl-D-alanyl-D-alanine => ADP + H+ + phosphate + Undecaprenyl-diphospho-N-acetylmuramoyl-(N-acetylglucosamine)-L-alanyl-D-glutaminyl-L-lysyl-D-alanyl-D-alanine  (cytosol)
   Genes: HMPREF9497_RS17335

22. Hexadecanoyl(palmitoyl)-glycerol-3-phosphate O-acyltransferase (HDG3PACT)
   Glycerol 3-phosphate + fa6coa,Iso-C16:0 CoA Isohexadecanoyl-CoA <=> 1-hexadecanoyl-sn-glycerol 3-phosphate + CoA  (cytosol)
   Genes: WP_002360243.1 or (HMPREF9497_RS10985 and HMPREF9497_RS16010)

23. isoheptadecanoyl-UDP-glucosyltransferase (monoglucosyl) (IHDUDPMG)
   1,2-Diisoheptadecanoyl-sn-glycerol + UDPglucose <=> H+ + Monoglucosyl-1,2 diisoheptadecanoylglycerol + UDP  (cytosol)

24. isoheptadecanoyl-UDP-glucosyltransferase (diglucosyl) (IHDUDPG)
   Monoglucosyl-1,2 diisoheptadecanoylglycerol + UDPglucose <=> Diglucosyl-1,2 diisoheptadecanoylglycerol + H+ + UDP  (cytosol)

25. isoheptadecanoyl-lipoteichoic acid synthesis (n=24), linked, unsubstituted (TECA1SI17), EC 2.7.8.12
   24 CDPglycerol + Diglucosyl-1,2 diisoheptadecanoylglycerol <=> 24 CMP + 24 H+ + Isoheptadecanoyllipoteichoic acid (n=24), linked, unsubstituted  (cytosol)
   Genes: HMPREF9497_RS17290

26. Isoheptadecanoyl-lipoteichoic acid synthesis n=24 linked glucose substituted (TECA2SI17)
   Isoheptadecanoyllipoteichoic acid (n=24), linked, unsubstituted + 24 UDPglucose <=> 24 H+ + Isoheptadecanoyllipoteichoic acid (n=24), linked, glucose substituted + 24 UDP  (cytosol)

27. Isoheptadecanoyl-lipoteichoic acid synthesis n=24 unlinked D-alanine substituted (TECA3SI17)
   24 D-alanine + 24 ATP + Isoheptadecanoyllipoteichoic acid (n=24), linked, unsubstituted => 24 AMP + 24 H2O + Isoheptadecanoyllipoteichoic acid (n=24), linked, D-alanine substituted + 24 Diphosphate  (cytosol)
   Genes: HMPREF9497_RS06000

28. isoheptadecanoyl-lipoteichoic acid synthesis (n=24), linked, N-acetylglucosamine substituted (TECA5SI17), EC 2.7.8.-
   Isoheptadecanoyllipoteichoic acid (n=24), linked, unsubstituted + 24 UDP-N-acetyl-alpha-D-glucosamine(2-) <=> 24 H+ + Isoheptadecanoyllipoteichoic acid (n=24), linked, N-acetyl-D-glucosamine + 24 UDP  (cytosol)
   Genes: HMPREF9497_RS16885

29. phosphoglucosamine mutase (PGAMT), EC 5.4.2.10
   D-Glucosamine 1-phosphate <=> D-Glucosamine 6-phosphate  (cytosol)
   Genes: 749494.3.2047_3.peg or 749494.3.2330_3.peg or 749494.3.2711_3.peg

30. Stearoyl-glycerol-3-phosphate O-acyltransferase (SGAT)
   Glycerol 3-phosphate + Stearoyl-CoA (n-C18:0CoA) => 1-octadecanoyl-sn-glycerol 3-phosphate + CoA  (cytosol)
   Genes: WP_002360243.1 or (HMPREF9497_RS10985 and HMPREF9497_RS16010)

31. Stearoyl-UDP-glucosyltransferase monoglucosyl (SUDPMGT)
   1,2-Diacyl-sn-glycerol (dioctadecanoyl, n-C18:0) + UDPglucose => H+ + Monoglucosyl-1,2 distearoylglycerol + UDP  (cytosol)

32. Stearoyl-UDP-glucosyltransferase diglucosyl (SUDPDGT)
   Monoglucosyl-1,2 distearoylglycerol + UDPglucose => Diglucosyl-1,2 distearoylglycerol + H+ + UDP  (cytosol)

33. stearoyl-lipoteichoic acid synthesis (n=24), linked, unsubstituted (TECA1S180), EC 2.7.8.12
   24 CDPglycerol + Diglucosyl-1,2 distearoylglycerol <=> 24 CMP + 24 H+ + Stearoyllipoteichoic acid (n=24), linked, unsubstituted  (cytosol)
   Genes: HMPREF9497_RS17290

34. Stearoyl-lipoteichoic acsd synthesis n=24 linked glucose substituted (TECA2S180)
   Stearoyllipoteichoic acid (n=24), linked, unsubstituted + 24 UDPglucose <=> 24 H+ + Stearoyllipoteichoic acid (n=24), linked, glucose substituted + 24 UDP  (cytosol)

35. Stearoyl-lipoteichoic acid synthesis n=24 unlinked D-alanine substituted (TECA3S180)
   24 D-alanine + 24 ATP + Stearoyllipoteichoic acid (n=24), linked, unsubstituted => 24 AMP + 24 H2O + 24 Diphosphate + Stearoyllipoteichoic acid (n=24), linked, D-alanine substituted  (cytosol)
   Genes: HMPREF9497_RS06000

36. stearoyl-lipoteichoic acid synthesis (n=24), linked, N-acetylglucosamine substituted (TECA5S180), EC 2.7.8.-
   Stearoyllipoteichoic acid (n=24), linked, unsubstituted + 24 UDP-N-acetyl-alpha-D-glucosamine(2-) <=> 24 H+ + Stearoyllipoteichoic acid (n=24), linked, N-acetyl-D-glucosamine + 24 UDP  (cytosol)
   Genes: HMPREF9497_RS16885

37. Tetradecanoyl-CoA(myristoyl)-glycerol-3-phosphate O-acyltransferase (TDG3PACT)
   Glycerol 3-phosphate + Tetradecanoyl-CoA (n-C14:0CoA) <=> 1-tetradecanoyl-sn-glycerol 3-phosphate + CoA  (cytosol)
   Genes: WP_002360243.1 or (HMPREF9497_RS16010 and HMPREF9497_RS10985)

38. DTDP-4-Dehydrorhamnose 3, 5-Epimerase (TDPDRE), EC 5.1.3.13
   dTDP-4-dehydro-6-deoxy-alpha-D-glucose(2-) => dTDP-4-dehydro-6-deoxy-L-mannose(2-)  (cytosol)
   Genes: HMPREF9497_RS16860 or WP_002356893.1

39. myristoyl-lipoteichoic acid synthesis (n=24), linked, unsubstituted (TECA1S140), EC 2.7.8.12
   24 CDPglycerol + Diglucosyl-1,2 dimyristoylglycerol <=> 24 CMP + 24 H+ + Myristoyllipoteichoic acid (n=24), linked, unsubstituted  (cytosol)
   Genes: HMPREF9497_RS17290

40. Myristoyl-lipoteichoic acid synthesis n=24 unlinked D-alanine substituted (TECA3S140)
   24 D-alanine + 24 ATP + Myristoyllipoteichoic acid (n=24), linked, unsubstituted => 24 AMP + 24 H2O + Myristoyllipoteichoic acid (n=24), linked, D-alanine substituted + 24 Diphosphate  (cytosol)
   Genes: HMPREF9497_RS06000

41. myristoyl-lipoteichoic acid synthesis (n=24), linked, N-acetylglucosamine substituted (TECA5S140), EC 2.7.8.-
   Myristoyllipoteichoic acid (n=24), linked, unsubstituted + 24 UDP-N-acetyl-alpha-D-glucosamine(2-) <=> 24 H+ + Myristoyllipoteichoic acid (n=24), linked, N-acetyl-D-glucosamine + 24 UDP  (cytosol)
   Genes: HMPREF9497_RS16885

42. palmitoyl-lipoteichoic acid synthesis (n=24), linked, unsubstituted (TECA1S160), EC 2.7.8.12
   24 CDPglycerol + Diglucosyl-1,2 dipalmitoylglycerol <=> 24 CMP + 24 H+ + Palmitoyllipoteichoic acid (n=24), linked, unsubstituted  (cytosol)
   Genes: HMPREF9497_RS17290

43. Palmitoyl-lipoteichoic acid synthesis n=24 unlinked D-alanine substituted (TECA3S160)
   24 D-alanine + 24 ATP + Palmitoyllipoteichoic acid (n=24), linked, unsubstituted => 24 AMP + 24 H2O + Palmitoyllipoteichoic acid (n=24), linked, D-alanine substituted + 24 Diphosphate  (cytosol)
   Genes: HMPREF9497_RS06000

44. palmitoyl-lipoteichoic acid synthesis (n=24), linked, N-acetylglucosamine substituted (TECA5S160), EC 2.7.8.-
   Palmitoyllipoteichoic acid (n=24), linked, unsubstituted + 24 UDP-N-acetyl-alpha-D-glucosamine(2-) <=> 24 H+ + Palmitoyllipoteichoic acid (n=24), linked, N-acetyl-D-glucosamine + 24 UDP  (cytosol)
   Genes: HMPREF9497_RS16885

45. anteisopentadecanoyl-lipoteichoic acid synthesis (n=24), linked, unsubstituted (TECA1SAI15), EC 2.7.8.12
   24 CDPglycerol + Diglucosyl-1,2 dianteisopentadecanoylglycerol <=> Anteisopentadecanoyllipoteichoic acid (n=24), linked, unsubstituted + 24 CMP + 24 H+  (cytosol)
   Genes: HMPREF9497_RS17290

46. Anteisopentadecanoyl-lipoteichoic acid synthesis n=24 unlinked D-alanine substituted (TECA3SAI15)
   Anteisopentadecanoyllipoteichoic acid (n=24), linked, unsubstituted + 24 D-alanine + 24 ATP => Anteisopentadecanoyllipoteichoic acid (n=24), linked, D-alanine substituted + 24 AMP + 24 H2O + 24 Diphosphate  (cytosol)
   Genes: HMPREF9497_RS06000

47. anteisopentadecanoyl-lipoteichoic acid synthesis (n=24), linked, N-acetylglucosamine substituted (TECA5SAI15), EC 2.7.8.-
   Anteisopentadecanoyllipoteichoic acid (n=24), linked, unsubstituted + 24 UDP-N-acetyl-alpha-D-glucosamine(2-) <=> Anteisopentadecanoyllipoteichoic acid (n=24), linked, N-acetyl-D-glucosamine + 24 H+ + 24 UDP  (cytosol)
   Genes: HMPREF9497_RS16885

48. anteisoheptadecanoyl-lipoteichoic acid synthesis (n=24), linked, unsubstituted (TECA1SAI17), EC 2.7.8.12
   24 CDPglycerol + Diglucosyl-1,2 dianteisoheptadecanoylglycerol <=> Anteisoheptadecanoyllipoteichoic acid (n=24), linked, unsubstituted + 24 CMP + 24 H+  (cytosol)
   Genes: HMPREF9497_RS17290

49. Anteisoheptadecanoyl-lipoteichoic acid synthesis n=24 linked glucose substituted (TECA2SAI17)
   Anteisoheptadecanoyllipoteichoic acid (n=24), linked, unsubstituted + 24 UDPglucose <=> Anteisoheptadecanoyllipoteichoic acid (n=24), linked, glucose substituted + 24 H+ + 24 UDP  (cytosol)

50. Anteisoheptadecanoyl-lipoteichoic acid synthesis n=24 unlinked D-alanine substituted (TECA3SAI17)
   Anteisoheptadecanoyllipoteichoic acid (n=24), linked, unsubstituted + 24 D-alanine + 24 ATP => Anteisoheptadecanoyllipoteichoic acid (n=24), linked, D-alanine substituted + 24 AMP + 24 H2O + 24 Diphosphate  (cytosol)
   Genes: HMPREF9497_RS06000

51. anteisoheptadecanoyl-lipoteichoic acid synthesis (n=24), linked, N-acetylglucosamine substituted (TECA5SAI17), EC 2.7.8.-
   Anteisoheptadecanoyllipoteichoic acid (n=24), linked, unsubstituted + 24 UDP-N-acetyl-alpha-D-glucosamine(2-) <=> Anteisoheptadecanoyllipoteichoic acid (n=24), linked, N-acetyl-D-glucosamine + 24 H+ + 24 UDP  (cytosol)
   Genes: HMPREF9497_RS16885

52. isotetradecanoyl-lipoteichoic acid synthesis (n=24), linked, unsubstituted (TECA1SI14), EC 2.7.8.12
   24 CDPglycerol + Diglucosyl-1,2 diisotetradecanoylglycerol <=> 24 CMP + 24 H+ + Isotetradecanoyllipoteichoic acid (n=24), linked, unsubstituted  (cytosol)
   Genes: HMPREF9497_RS17290

53. Isotetradecanoyl-lipoteichoic acid synthesis n=24 unlinked D-alanine substituted (TECA3SI14)
   24 D-alanine + 24 ATP + Isotetradecanoyllipoteichoic acid (n=24), linked, unsubstituted => 24 AMP + 24 H2O + Isotetradecanoyllipoteichoic acid (n=24), linked, D-alanine substituted + 24 Diphosphate  (cytosol)
   Genes: HMPREF9497_RS06000

54. isotetradecanoyl-lipoteichoic acid synthesis (n=24), linked, N-acetylglucosamine substituted (TECA5SI14), EC 2.7.8.-
   Isotetradecanoyllipoteichoic acid (n=24), linked, unsubstituted + 24 UDP-N-acetyl-alpha-D-glucosamine(2-) <=> 24 H+ + Isotetradecanoyllipoteichoic acid (n=24), linked, N-acetyl-D-glucosamine + 24 UDP  (cytosol)
   Genes: HMPREF9497_RS16885

55. isopentadecanoyl-lipoteichoic acid synthesis (n=24), linked, unsubstituted (TECA1SI15), EC 2.7.8.12
   24 CDPglycerol + Diglucosyl-1,2 diisopentadecanoylglycerol <=> 24 CMP + 24 H+ + Isopentadecanoyllipoteichoic acid (n=24), linked, unsubstituted  (cytosol)
   Genes: HMPREF9497_RS17290

56. Isopentadecanoyl-lipoteichoic acid synthesis n=24 unlinked D-alanine substituted (TECA3SI15)
   24 D-alanine + 24 ATP + Isopentadecanoyllipoteichoic acid (n=24), linked, unsubstituted => 24 AMP + 24 H2O + Isopentadecanoyllipoteichoic acid (n=24), linked, D-alanine substituted + 24 Diphosphate  (cytosol)
   Genes: HMPREF9497_RS06000

57. isopentadecanoyl-lipoteichoic acid synthesis (n=24), linked, N-acetylglucosamine substituted (TECA5SI15), EC 2.7.8.-
   Isopentadecanoyllipoteichoic acid (n=24), linked, unsubstituted + 24 UDP-N-acetyl-alpha-D-glucosamine(2-) <=> 24 H+ + Isopentadecanoyllipoteichoic acid (n=24), linked, N-acetyl-D-glucosamine + 24 UDP  (cytosol)
   Genes: HMPREF9497_RS16885

58. isohexadecanoyl-lipoteichoic acid synthesis (n=24), linked, unsubstituted (TECA1SI16), EC 2.7.8.12
   24 CDPglycerol + Diglucosyl-1,2 diisohexadecanoylglycerol <=> 24 CMP + 24 H+ + Isohexadecanoyllipoteichoic acid (n=24), linked, unsubstituted  (cytosol)
   Genes: HMPREF9497_RS17290

59. Isohexadecanoyl-lipoteichoic acid synthesis n=24 unlinked D-alanine substituted (TECA3SI16)
   24 D-alanine + 24 ATP + Isohexadecanoyllipoteichoic acid (n=24), linked, unsubstituted => 24 AMP + 24 H2O + Isohexadecanoyllipoteichoic acid (n=24), linked, D-alanine substituted + 24 Diphosphate  (cytosol)
   Genes: HMPREF9497_RS06000

60. isohexadecanoyl-lipoteichoic acid synthesis (n=24), linked, N-acetylglucosamine substituted (TECA5SI16), EC 2.7.8.-
   Isohexadecanoyllipoteichoic acid (n=24), linked, unsubstituted + 24 UDP-N-acetyl-alpha-D-glucosamine(2-) <=> 24 H+ + Isohexadecanoyllipoteichoic acid (n=24), linked, N-acetyl-D-glucosamine + 24 UDP  (cytosol)
   Genes: HMPREF9497_RS16885

61. UDP-N-acetylenolpyruvoylglucosamine reductase (UAPGR), EC 1.1.1.158
   H+ + NADPH + UDP-N-acetyl-3-O-(1-carboxyvinyl)-D-glucosamine => NADP+ + UDP-N-acetylmuramate  (cytosol)
   Genes: HMPREF9497_RS05940 or WP_002356404.1

62. UDP-N-acetylmuramoyl-L-alanine synthetase (UAMAS), EC 6.3.2.8
   L-alanine + ATP + UDP-N-acetylmuramate => ADP + H+ + phosphate + UDP-N-acetylmuramoyl-L-alanine  (cytosol)
   Genes: HMPREF9497_RS12140

63. UDP-N-acetylmuramoyl-L-alanyl-D-glutamate synthetase (UAMAGS), EC 6.3.2.9
   ATP + D-Glutamate + UDP-N-acetylmuramoyl-L-alanine => ADP + H+ + phosphate + UDP-N-acetylmuramoyl-L-alanyl-D-glutamate  (cytosol)
   Genes: WP_002358885.1 or HMPREF9497_RS08685

64. UDP-N-acetylmuramoyl-L-alanyl-D-glutamate:L-lysine ligase (AMAGLL)
   ATP + L-lysine + UDP-N-acetylmuramoyl-L-alanyl-D-glutamate <=> ADP + H+ + phosphate + UDP-N-acetylmuramoyl-L-alanyl-alpha-D-glutamyl-L-lysine  (cytosol)
   Genes: WP_002394065.1 or HMPREF9497_RS04835

65. UDP-N-acetylmuramoyl-L-alanyl-D-glutamyl-meso-2,6-diaminopimelate synthetase (UAAGDS), EC 6.3.2.13
   meso-2,6-Diaminoheptanedioate + ATP + UDP-N-acetylmuramoyl-L-alanyl-D-glutamate => ADP + H+ + phosphate + UDP-N-acetylmuramoyl-L-alanyl-D-gamma-glutamyl-meso-2,6-diaminopimelate  (cytosol)
   Genes: WP_002355117.1

66. UDP-N-acetylmuramoyl-L-alanyl-D-glutamyl-meso-2,6-diaminopimeloyl-D-alanyl-D-alanine synthetase (UGMDDS), EC 6.3.2.15
   D-Alanyl-D-alanine + ATP + UDP-N-acetylmuramoyl-L-alanyl-D-gamma-glutamyl-meso-2,6-diaminopimelate => ADP + H+ + phosphate + UDP-N-acetylmuramoyl-L-alanyl-D-glutamyl-meso-2,6-diaminopimeloyl-D-alanyl-D-alanine  (cytosol)
   Genes: WP_002355722.1

67. Undecaprenyl diphosphate synthase (UDCPDPS), EC 2.5.1.31
   Farnesyl diphosphate + 8 Isopentenyl diphosphate => 8 Diphosphate + Undecaprenyl diphosphate  (cytosol)
   Genes: HMPREF9497_RS05010

Genes: HMPREF9497_RS16885, WP_002356916.1, WP_002385799.1, WP_002394601.1, HMPREF9497_RS13140, HMPREF9497_RS06015, HMPREF9497_RS06005, WP_002356389.1, HMPREF9497_RS06010, HMPREF9497_RS06000, WP_002394065.1, HMPREF9497_RS04835, HMPREF9497_RS08680, WP_002355894.1, HMPREF9497_RS17290, HMPREF9497_RS10930, WP_002363986.1, HMPREF9497_RS10925, WP_002394695.1, HMPREF9497_RS15020, 749494.3.39_5_4.peg, HMPREF9497_RS17335, WP_002360243.1, HMPREF9497_RS10985, HMPREF9497_RS16010, HMPREF9497_RS13815, HMPREF9497_RS11455, HMPREF9497_RS06540, 749494.3.2047_3.peg, 749494.3.2330_3.peg, 749494.3.2711_3.peg, HMPREF9497_RS16860, WP_002356893.1, HMPREF9497_RS16825, HMPREF9497_RS16830, WP_002355117.1, HMPREF9497_RS08690, WP_002355896.1, WP_002358885.1, HMPREF9497_RS08685, HMPREF9497_RS12140, HMPREF9497_RS05940, WP_002356404.1, WP_025187754.1, HMPREF9497_RS15375, HMPREF9497_RS05010, WP_002355722.1